# Cardiolipin Biosynthesis CL(18:1(9Z)/18:1(9Z)/20:0/20:0) (SMP0099363, PW100386)

Organism: Drosophila melanogaster
Category: Metabolic

## Description
Cardiolipin (CL) is an important component of the inner mitochondrial membrane where it constitutes about 20% of the total lipid composition. It is essential for the optimal function of numerous enzymes that are involved in mitochondrial energy metabolism (Wikipedia). Cardiolipin biosynthesis occurs mainly in the mitochondria, but there also exists an alternative synthesis route for CDP-diacylglycerol that takes place in the endoplasmic reticulum. This second route may supplement this pathway. All membrane-localized enzymes are coloured dark green in the image. First, dihydroxyacetone phosphate (or glycerone phosphate) from glycolysis is used by the cytosolic enzyme glycerol-3-phosphate dehydrogenase [NAD(+)] to synthesize sn-glycerol 3-phosphate. Second, the mitochondrial outer membrane enzyme glycerol-3-phosphate acyltransferase esterifies an acyl-group to the sn-1 position of sn-glycerol 3-phosphate to form 1-acyl-sn-glycerol 3-phosphate (lysophosphatidic acid or LPA). Third, the enzyme 1-acyl-sn-glycerol-3-phosphate acyltransferase converts LPA into phosphatidic acid (PA or 1,2-diacyl-sn-glycerol 3-phosphate) by esterifying an acyl-group to the sn-2 position of the glycerol backbone. PA is then transferred to the inner mitochondrial membrane to continue cardiolipin synthesis. Fourth, magnesium-dependent phosphatidate cytidylyltransferase catalyzes the conversion of PA into CDP-diacylglycerol. Fifth, CDP-diacylglycerol--glycerol-3-phosphate 3-phosphatidyltransferase synthesizes phosphatidylglycerophosphate (PGP). Sixth, phosphatidylglycerophosphatase and protein-tyrosine phosphatase dephosphorylates PGP to form phosphatidylglycerol (PG). Last, cardiolipin synthase catalyzes the synthesis of cardiolipin by transferring a phosphatidyl group from a second CDP-diacylglycerol to PG. It requires a divalent metal cation cofactor.

## Reactions and transport
1. NADH + Dihydroxyacetone phosphate + Hydrogen Ion => NAD + Glycerol 3-phosphate; catalysed by Glycerol-3-phosphate dehydrogenase [NAD(+)], cytoplasmic (Gpdh)
2. Oleoyl-CoA + Glycerol 3-phosphate => Coenzyme A + LPA(18:1(9Z)/0:0); catalysed by BcDNA.GH07066 (mino)
3. LPA(18:1(9Z)/0:0) + Oleoyl-CoA => Coenzyme A + PA(18:1(9Z)/18:1(9Z)); catalysed by 1-acyl-sn-glycerol-3-phosphate acyltransferase (Agpat1)
4. Transport: PA(18:1(9Z)/18:1(9Z)) [Mitochondrial Outer Membrane] => PA(18:1(9Z)/18:1(9Z)) [Mitochondrial Inner Membrane]
5. Cytidine triphosphate + PA(18:1(9Z)/18:1(9Z)) => CDP-DG(18:1(9Z)/18:1(9Z)) + Pyrophosphate; catalysed by Phosphatidate cytidylyltransferase (CdsA-RA); EC 2.7.7.41
6. CDP-DG(18:1(9Z)/18:1(9Z)) + Glycerol 3-phosphate => Cytidine monophosphate + PGP(18:1(9Z)/18:1(9Z)); catalysed by CDP-diacylglycerol--glycerol-3-phosphate 3-phosphatidyltransferase (PL D); EC 2.7.8.5
7. Water + PGP(18:1(9Z)/18:1(9Z)) => PG(18:1(9Z)/18:1(9Z)) + Phosphate; catalysed by Phosphatidylglycerophosphatase and protein-tyrosine phosphatase 1 (PTPMT1)
8. CDP-DG(20:0/20:0) + PG(18:1(9Z)/18:1(9Z)) => Cytidine monophosphate + CL(18:1(9Z)/18:1(9Z)/20:0/20:0); catalysed by Probable cardiolipin synthase (CMP-forming) (CLS)

## Linked pathways
Glycolysis via Dihydroxyacetone phosphate

## Proteins
Phosphatidate cytidylyltransferase (CdsA-RA, B6IDT4); BcDNA.GH07066 (mino, Q9Y137); 1-acyl-sn-glycerol-3-phosphate acyltransferase (Agpat1, Q9VYJ4); Glycerol-3-phosphate dehydrogenase [NAD(+)], cytoplasmic (Gpdh, Q9VML0); CDP-diacylglycerol--glycerol-3-phosphate 3-phosphatidyltransferase (PL D, Q9VE36); Phosphatidylglycerophosphatase and protein-tyrosine phosphatase 1 (PTPMT1, Q9VCI6); Probable cardiolipin synthase (CMP-forming) (CLS, Q9VBN4)

## Metabolites
CDP-DG(18:1(9Z)/18:1(9Z)); CDP-DG(20:0/20:0); CL(18:1(9Z)/18:1(9Z)/20:0/20:0); Coenzyme A; Cytidine monophosphate; Cytidine triphosphate; Dihydroxyacetone phosphate; Glycerol 3-phosphate; Hydrogen Ion; LPA(18:1(9Z)/0:0); NAD; NADH; Oleoyl-CoA; PA(18:1(9Z)/18:1(9Z)); PG(18:1(9Z)/18:1(9Z)); PGP(18:1(9Z)/18:1(9Z)); Phosphate; Pyrophosphate; Water